Cardiolipin Biosynthesis CL(15:0/18:0/18:3(9Z,12Z,15Z)/20:4(5Z,8Z,11Z,14Z)) (SMP0097979, PW099002)

Organism: Drosophila melanogaster
Category: Metabolite Pathway / Metabolic

Description
Cardiolipin (CL) is an important component of the inner mitochondrial membrane where it constitutes about 20% of the total lipid composition. It is essential for the optimal function of numerous enzymes that are involved in mitochondrial energy metabolism (Wikipedia). Cardiolipin biosynthesis occurs mainly in the mitochondria, but there also exists an alternative synthesis route for CDP-diacylglycerol that takes place in the endoplasmic reticulum. This second route may supplement this pathway. All membrane-localized enzymes are coloured dark green in the image. First, dihydroxyacetone phosphate (or glycerone phosphate) from glycolysis is used by the cytosolic enzyme glycerol-3-phosphate dehydrogenase [NAD(+)] to synthesize sn-glycerol 3-phosphate. Second, the mitochondrial outer membrane enzyme glycerol-3-phosphate acyltransferase esterifies an acyl-group to the sn-1 position of sn-glycerol 3-phosphate to form 1-acyl-sn-glycerol 3-phosphate (lysophosphatidic acid or LPA). Third, the enzyme 1-acyl-sn-glycerol-3-phosphate acyltransferase converts LPA into phosphatidic acid (PA or 1,2-diacyl-sn-glycerol 3-phosphate) by esterifying an acyl-group to the sn-2 position of the glycerol backbone. PA is then transferred to the inner mitochondrial membrane to continue cardiolipin synthesis. Fourth, magnesium-dependent phosphatidate cytidylyltransferase catalyzes the conversion of PA into CDP-diacylglycerol. Fifth, CDP-diacylglycerol--glycerol-3-phosphate 3-phosphatidyltransferase synthesizes phosphatidylglycerophosphate (PGP). Sixth, phosphatidylglycerophosphatase and protein-tyrosine phosphatase dephosphorylates PGP to form phosphatidylglycerol (PG). Last, cardiolipin synthase catalyzes the synthesis of cardiolipin by transferring a phosphatidyl group from a second CDP-diacylglycerol to PG. It requires a divalent metal cation cofactor.

Reactions
1. NADH + Dihydroxyacetone phosphate + Hydrogen Ion => NAD + Glycerol 3-phosphate; catalyst: Glycerol-3-phosphate dehydrogenase [NAD(+)], cytoplasmic (Gpdh)
2. Pentadecanoyl-CoA + Glycerol 3-phosphate => Coenzyme A + LPA(15:0/0:0); catalyst: BcDNA.GH07066 (mino)
3. Stearoyl-CoA + LPA(15:0/0:0) => PA(15:0/18:0) + Coenzyme A; catalyst: 1-acyl-sn-glycerol-3-phosphate acyltransferase (Agpat1)
4. Transport: PA(15:0/18:0) [Mitochondrial Outer Membrane] => PA(15:0/18:0) [Mitochondrial Inner Membrane]
5. PA(15:0/18:0) + Cytidine triphosphate => CDP-DG(15:0/18:0) + Pyrophosphate; catalyst: Phosphatidate cytidylyltransferase (CdsA-RA); EC 2.7.7.41
6. CDP-DG(15:0/18:0) + Glycerol 3-phosphate => Cytidine monophosphate + PGP(15:0/18:0); catalyst: CDP-diacylglycerol--glycerol-3-phosphate 3-phosphatidyltransferase (PL D); EC 2.7.8.5
7. Water + PGP(15:0/18:0) => PG(15:0/18:0) + Phosphate; catalyst: Phosphatidylglycerophosphatase and protein-tyrosine phosphatase 1 (PTPMT1)
8. CDP-DG(18:3(9Z,12Z,15Z)/20:4(5Z,8Z,11Z,14Z)) + PG(15:0/18:0) => Cytidine monophosphate + CL(15:0/18:0/18:3(9Z,12Z,15Z)/20:4(5Z,8Z,11Z,14Z)); catalyst: Probable cardiolipin synthase (CMP-forming) (CLS)

Linked pathways
Glycolysis via Dihydroxyacetone phosphate

Proteins
Phosphatidate cytidylyltransferase (CdsA-RA, B6IDT4); BcDNA.GH07066 (mino, Q9Y137); 1-acyl-sn-glycerol-3-phosphate acyltransferase (Agpat1, Q9VYJ4); Glycerol-3-phosphate dehydrogenase [NAD(+)], cytoplasmic (Gpdh, Q9VML0); CDP-diacylglycerol--glycerol-3-phosphate 3-phosphatidyltransferase (PL D, Q9VE36); Phosphatidylglycerophosphatase and protein-tyrosine phosphatase 1 (PTPMT1, Q9VCI6); Probable cardiolipin synthase (CMP-forming) (CLS, Q9VBN4)

Metabolites
CDP-DG(15:0/18:0); CDP-DG(18:3(9Z,12Z,15Z)/20:4(5Z,8Z,11Z,14Z)); CL(15:0/18:0/18:3(9Z,12Z,15Z)/20:4(5Z,8Z,11Z,14Z)); Coenzyme A; Cytidine monophosphate; Cytidine triphosphate; Dihydroxyacetone phosphate; Glycerol 3-phosphate; Hydrogen Ion; LPA(15:0/0:0); NAD; NADH; PA(15:0/18:0); PG(15:0/18:0); PGP(15:0/18:0); Pentadecanoyl-CoA; Phosphate; Pyrophosphate; Stearoyl-CoA; Water

References
PMID 21676256, PMID 22409430, PMID 21985965, PMID 10731132, PMID 12537568, PMID 12537572